1122984.13 (emmamglass/PATHGENN): Sulfur metabolism
Organism: Prevotella intermedia ATCC 25611 = DSM 20706
4 reactions and 3 genes.
The model file names no subsystems; reactions are grouped by the subsystem or pathway that their identifiers have in BiGG, VMH, KEGG or MetaCyc, so a group may be only a fragment of its pathway.
Identifiers like aqd:D1816_22010 are KEGG genes, often of other species, which seem to stand in for this genome's matching genes.

reaction | equation | compartment | EC | gene rule | PMID
rxn04961_c: thiosulfate:6-decylubiquinone oxidoreductase | Decylubiquinone + 2 H2S2O3 <-> Decylubiquinol + Tetrathionate | cytosol | 1.8.5.2 | aqd:D1816_22010 | -
rxn33222_c: 3'-Phospho-5'-Adenylyl Sulfate 3'-Phosphohydrolase | H2O + 3-phosphoadenylylsulfate -> Phosphate + APS | cytosol | 3.1.3.7 | pit:PIN17_0349 | -
rxn11934_c: Amp,Sulfite:Acceptor Oxidoreductase (Adenosine-5'-Phosphosulfate-Forming) | APS + FADH2 -> Sulfite + FAD + AMP + H+ | cytosol | 1.8.99.2 | cck:Ccar_10430 | -
rxn00949_c: L-Homocysteine Hydrogen-Sulfide-Lyase (Deaminating; 2-Oxobutanoate-Forming) | H2O + Homocysteine -> NH3 + H+ + 2-Oxobutyrate + H2S | cytosol | 4.4.1.2 | - | -

Genes: cck:Ccar_10430, aqd:D1816_22010, pit:PIN17_0349